Tetracycline biosynthesis in Chloroflexus aurantiacus (strain ATCC 29366 / DSM 635 / J-10-fl)
Subsystem of Path2Models BMID000000140966, a genome-scale metabolic model of Chloroflexus aurantiacus (strain ATCC 29366 / DSM 635 / J-10-fl). It holds 1 reaction and 5 genes.
The model assigns no subsystems; reactions are grouped by the KEGG pathway of their KEGG reaction, so a group may be only a fragment of its pathway. Arrows are two-way because the pipeline did not curate directions.

1. Acetyl-CoA:carbon-dioxide ligase (ADP-forming), EC 6.4.1.2
   H(+) + malonyl-CoA(5-) + ADP + phosphate <-> acetyl-CoA(4-) + ATP + bicarbonate  (intracellular)
   Genes: Caur_1647 or Caur_1648 or Caur_3421 or Caur_3739 or Caur_1378

Genes: Caur_1647, Caur_1648, Caur_3421, Caur_3739, Caur_1378